output_orthofinder_from_IAI1 (PaulineGHG/aucomana): tetrahydrofolate biosynthesis
Organism: an organism or community that the file does not name
3 reactions and 4 genes.

1. dihydrofolate reductase (DIHYDROFOLATEREDUCT-RXN)
   a 7,8-dihydrofolate + NADPH + H+ → a tetrahydrofolate + NADP+  (cytosol)
   Genes: (EcHS_A0054) or (EcHS_A1681)

2. 7,8-dihydropteroate synthase (H2PTEROATESYNTH-RXN)
   (7,8-dihydropterin-6-yl)methyl diphosphate + 4-aminobenzoate → 7,8-dihydropteroate + diphosphate  (cytosol)
   Genes: EcHS_A3369

3. bifunctional folylpolyglutamate synthase and dihydrofolate synthase (DIHYDROFOLATESYNTH-RXN)
   L-glutamate + ATP + 7,8-dihydropteroate → H+ + 7,8-dihydrofolate monoglutamate + phosphate + ADP  (cytosol)
   Genes: EcHS_A2466

Genes: EcHS_A0054, EcHS_A1681, EcHS_A2466, EcHS_A3369